One subsystem of Gut microbiome atlas model msp_1138, a genome-scale metabolic model of [Clostridium] sp. CAG:628 (metagenomic species pangenome msp_1138): 13 reactions.
The model file names no subsystems; reactions are grouped by the subsystem or pathway that their identifiers have in BiGG, VMH, KEGG or MetaCyc, so a group may be only a fragment of its pathway.

1. ATP:D-ribose 5-phosphotransferase, EC 2.7.1.15
   ATP + D-Ribose -> ADP + ribose-5-phosphate  (cytosol)

2. ATP:D-ribose-5-phosphate pyrophosphotransferase, EC 2.7.6.1
   ATP + ribose-5-phosphate -> AMP + PRPP  (cytosol)

3. D-Ribose-5-phosphate ketol-isomerase, EC 5.3.1.6
   ribose-5-phosphate <-> D-Ribulose5-phosphate  (cytosol)

4. 6-Phospho-D-gluconate:NADP+ 2-oxidoreductase (decarboxylating), EC 1.1.1.44
   NADP + 6-Phospho-D-gluconate <-> NADPH + CO2 + D-Ribulose5-phosphate  (cytosol)

5. D-Ribulose-5-phosphate 3-epimerase, EC 5.1.3.1
   D-Ribulose5-phosphate <-> D-Xylulose5-phosphate  (cytosol)

6. D-Xylulose 5-phosphate D-glyceraldehyde-3-phosphate-lyase, EC 4.1.2.9
   Phosphate + H+ + D-Xylulose5-phosphate -> H2O + Glyceraldehyde3-phosphate + Acetylphosphate  (cytosol)

7. Sedoheptulose-7-phosphate:D-glyceraldehyde-3-phosphate, EC 2.2.1.1
   Glyceraldehyde3-phosphate + Sedoheptulose7-phosphate -> ribose-5-phosphate + D-Xylulose5-phosphate  (cytosol)

8. D-Ribose 1,5-phosphomutase, EC 5.4.2.2, 5.4.2.7
   Ribose 1-phosphate <-> ribose-5-phosphate  (cytosol)

9. Sedoheptulose-7-phosphate:D-glyceraldehyde-3-phosphate, EC 2.2.1.2
   Glyceraldehyde3-phosphate + Sedoheptulose7-phosphate <-> D-fructose-6-phosphate + D-Erythrose4-phosphate  (cytosol)

10. 6-Phospho-D-glucono-1,5-lactone lactonohydrolase, EC 3.1.1.31
   H2O + 6-phospho-D-glucono-1-5-lactone -> H+ + 6-Phospho-D-gluconate  (cytosol)

11. 2-Deoxy-D-ribose 1-phosphate 1,5-phosphomutase, EC 5.4.2.7
   deoxyribose-1-phosphate <-> deoxyribose-5-phosphate  (cytosol)

12. Deoxyribokinase, EC 2.7.1.15
   ADP + deoxyribose-5-phosphate <-> ATP + Thyminose  (cytosol)

13. glycerate kinase, EC 2.7.1.31
   ATP + Glycerate -> ADP + 2-Phospho-D-glycerate  (cytosol)

Subsystem: Pentose phosphate pathway